One subsystem of Path2Models BMID000000141602, a genome-scale metabolic model of Chloroflexus aggregans (strain MD-66 / DSM 9485): 1 reaction and 1 gene.
The model assigns no subsystems; reactions are grouped by the KEGG pathway of their KEGG reaction, so a group may be only a fragment of its pathway. Arrows are two-way because the pipeline did not curate directions.

1. urea-1-carboxylate amidohydrolase, EC 3.5.1.54
   3 H(+) + urea-1-carboxylate + H2O ⇌ 2 CO(2) + 2 NH4(+)  (intracellular)
   Genes: MetaCyc_GHS8_1981_MONOMER

Subsystem: Atrazine degradation